One subsystem of Path2Models BMID000000140386, a genome-scale metabolic model of Deinococcus deserti (strain VCD115 / DSM 17065 / LMG 22923): 6 reactions and 10 genes.
The model assigns no subsystems; reactions are grouped by the KEGG pathway of their KEGG reaction, so a group may be only a fragment of its pathway. Arrows are two-way because the pipeline did not curate directions.

- D-xylulose 5-phosphate(2-) <=> D-ribulose 5-phosphate(2-) in the intracellular. D-Ribulose-5-phosphate 3-epimerase (EC 5.1.3.1), encoded by Deide_08110 or MetaCyc_GHOM_925_MONOMER.
- H(+) + D-xylulose 5-phosphate(2-) + ADP <=> ATP + D-Xylulose in the intracellular. ATP:D-xylulose 5-phosphotransferase (EC 2.7.1.17), encoded by Deide_03690 or Deide_3p00150.
- H2O + 2-dehydro-3-deoxy-D-gluconate <=> D-mannonate in the intracellular. D-mannonate hydro-lyase (EC 4.2.1.8), encoded by Deide_1p01660 or MetaCyc_GHOM_3234_MONOMER.
- ATP + L-Xylulose <=> ADP + L-Xylulose 1-phosphate in the intracellular. ATP:L-xylulose 1-phosphotransferase (EC 2.7.1.5), encoded by Deide_3p01560.
- H2O + NADP(+) + 2,5-dioxopentanoate <=> 2 H(+) + 2-oxoglutarate + NADPH in the intracellular. 2,5-dioxopentanoate:NADP+ 5-oxidoreductase (EC 1.2.1.-, 1.2.1.26, 1.2.1.3), encoded by Deide_21140 or Deide_2p00500.
- H2O + UDP-D-glucose(2-) + 2 NAD(+) <=> 3 H(+) + 2 NADH(2-) + UDP-alpha-D-glucuronate(3-) in the intracellular. UDP-glucose:NAD+ 6-oxidoreductase (EC 1.1.1.22), encoded by MetaCyc_GHOM_2299_MONOMER.

Genes: Deide_08110, MetaCyc_GHOM_925_MONOMER, Deide_03690, Deide_3p00150, Deide_1p01660, MetaCyc_GHOM_3234_MONOMER, Deide_3p01560, Deide_21140, Deide_2p00500, MetaCyc_GHOM_2299_MONOMER

Subsystem: Pentose and glucuronate interconversions